Nicotinate and nicotinamide metabolism in Lactiplantibacillus plantarum
Subsystem of Lactobacillus plantarum strain FlyG3.1.8 (Tjmoutinho/Lactobacillus), a genome-scale metabolic model of Lactiplantibacillus plantarum. It holds 8 reactions and 9 genes.
The model file names no subsystems; reactions are grouped by the subsystem or pathway that their identifiers have in BiGG, VMH, KEGG or MetaCyc, so a group may be only a fragment of its pathway.

1. Nicotinamide amidohydrolase (rxn00938_c), EC 3.5.1.19, 3.5.1.4
   H2O + Nicotinamide -> NH3 + Niacin  (cytosol)
   Genes: 1590_._617_._peg_._1839

2. Nicotinate D-ribonucleotide:diphosphate phosphoribosyltransferase (rxn01265_c), EC 2.4.2.11
   PPi + Nicotinate ribonucleotide <-> PRPP + Niacin  (cytosol)
   Genes: 1590_._617_._peg_._2727 or 1590_._617_._peg_._3043

3. Nicotinate-nucleotide:pyrophosphate phosphoribosyltransferase (carboxylating) (rxn02402_c), EC 2.4.2.19
   H+ + PRPP + Quinolinate -> CO2 + PPi + Nicotinate ribonucleotide  (cytosol)
   Genes: 1590_._617_._peg_._2493

4. ATP:nicotinamide-nucleotide adenylyltransferase (rxn02155_c), EC 2.7.7.1, 2.7.7.18
   ATP + Nicotinate ribonucleotide <-> PPi + Deamido-NAD  (cytosol)
   Genes: 1590_._617_._peg_._536 or 1590_._617_._peg_._536

5. deamido-NAD+:ammonia ligase (AMP-forming) (rxn00138_c), EC 6.3.1.5, 6.3.5.1
   ATP + NH3 + Deamido-NAD -> NAD + PPi + AMP + 2 H+  (cytosol)
   Genes: 1590_._617_._peg_._2726

6. ATP:N-ribosylnicotinamide 5'-phosphotransferase (rxn01671_c), EC 2.7.1.22
   ATP + N-Ribosylnicotinamide <-> ADP + H+ + Nicotinamide ribonucleotide  (cytosol)
   Genes: 1590_._617_._peg_._2765 or 1590_._617_._peg_._46

7. ATP:nicotinamide-nucleotide adenylyltransferase (rxn00105_c), EC 2.7.7.1, 2.7.7.18
   ATP + Nicotinamide ribonucleotide <-> NAD + PPi  (cytosol)
   Genes: 1590_._617_._peg_._536

8. ATP:NAD+ 2'-phosphotransferase (rxn00077_c), EC 2.7.1.23
   ATP + NAD <-> NADP + ADP + H+  (cytosol)
   Genes: 1590_._617_._peg_._1224

Genes: 1590_._617_._peg_._2493, 1590_._617_._peg_._1839, 1590_._617_._peg_._536, 1590_._617_._peg_._2727, 1590_._617_._peg_._3043, 1590_._617_._peg_._2765, 1590_._617_._peg_._46, 1590_._617_._peg_._1224, 1590_._617_._peg_._2726